modelKMX_galactosidase (edkerk/pcSecYeastSpecies): Reactions with no subsystem (part 79 of 113)
Organism: an organism or community that the file does not name
17129 reactions and 738 genes.

- 579 ATP + 1158 H2O + 579 GTP + 22 Val-tRNA(Val) + 9 Ile-tRNA(Ile) + 27 Leu-tRNA(Leu) + 2 Trp-tRNA(Trp) + 6 Met-tRNA(Met) + 5 Cys-tRNA(Cys) + 14 His-tRNA(His) + 12 Tyr-tRNA(Tyr) + 18 Ala-tRNA(Ala) + 15 Asn-tRNA(Asn) + 8 Gln-tRNA(Gln) + 25 Gly-tRNA(Gly) + 15 Lys-tRNA(Lys) + 14 Phe-tRNA(Phe) + 7 Pro-tRNA(Pro) + 13 Ser-tRNA(Ser) + 21 Thr-tRNA(Thr) + 14 Asp-tRNA(Asp) + 14 s_0428 + 28 s_0748 -> 1158 H+ + 579 ADP + 1158 phosphate + 579 GDP + 22 tRNA(Val), cytoplasmic + 9 tRNA(Ile), cytoplasmic + 27 tRNA(Leu), cytoplasmic + 2 tRNA(Trp), cytoplasmic + 6 tRNA(Met), cytoplasmic + 5 tRNA(Cys), cytoplasmic + 14 tRNA(His), cytoplasmic + 12 tRNA(Tyr), cytoplasmic + 18 tRNA(Ala), cytoplasmic + 15 tRNA(Asn), cytoplasmic + 8 tRNA(Gln), cytoplasmic + 25 tRNA(Gly), cytoplasmic + 15 tRNA(Lys), cytoplasmic + 14 tRNA(Phe), cytoplasmic + 7 tRNA(Pro), cytoplasmic + 13 tRNA(Ser), cytoplasmic + 21 tRNA(Thr), cytoplasmic + 14 tRNA(Asp), cytoplasmic + KLMA 30086 peptide + 14 s_1583 + 28 s_1591 in the cytoplasm. r_KLMA_30086_peptide_translation, no gene assigned.
- 1405 ATP + 2810 H2O + 1405 GTP + 53 Val-tRNA(Val) + 48 Ile-tRNA(Ile) + 58 Leu-tRNA(Leu) + 11 Trp-tRNA(Trp) + 19 Met-tRNA(Met) + 7 Cys-tRNA(Cys) + 19 His-tRNA(His) + 32 Tyr-tRNA(Tyr) + 53 Ala-tRNA(Ala) + 31 Asn-tRNA(Asn) + 19 Gln-tRNA(Gln) + 53 Gly-tRNA(Gly) + 64 Lys-tRNA(Lys) + 17 Phe-tRNA(Phe) + 28 Pro-tRNA(Pro) + 33 Ser-tRNA(Ser) + 44 Thr-tRNA(Thr) + 34 Asp-tRNA(Asp) + 23 s_0428 + 56 s_0748 -> 2810 H+ + 1405 ADP + 2810 phosphate + 1405 GDP + 53 tRNA(Val), cytoplasmic + 48 tRNA(Ile), cytoplasmic + 58 tRNA(Leu), cytoplasmic + 11 tRNA(Trp), cytoplasmic + 19 tRNA(Met), cytoplasmic + 7 tRNA(Cys), cytoplasmic + 19 tRNA(His), cytoplasmic + 32 tRNA(Tyr), cytoplasmic + 53 tRNA(Ala), cytoplasmic + 31 tRNA(Asn), cytoplasmic + 19 tRNA(Gln), cytoplasmic + 53 tRNA(Gly), cytoplasmic + 64 tRNA(Lys), cytoplasmic + 17 tRNA(Phe), cytoplasmic + 28 tRNA(Pro), cytoplasmic + 33 tRNA(Ser), cytoplasmic + 44 tRNA(Thr), cytoplasmic + 34 tRNA(Asp), cytoplasmic + KLMA 30088 peptide + 23 s_1583 + 56 s_1591 in the cytoplasm. r_KLMA_30088_peptide_translation, no gene assigned.
- 869 ATP + 1738 H2O + 869 GTP + 25 Val-tRNA(Val) + 23 Ile-tRNA(Ile) + 35 Leu-tRNA(Leu) + 12 Trp-tRNA(Trp) + 12 Met-tRNA(Met) + 3 Cys-tRNA(Cys) + 17 His-tRNA(His) + 18 Tyr-tRNA(Tyr) + 16 Ala-tRNA(Ala) + 30 Asn-tRNA(Asn) + 9 Gln-tRNA(Gln) + 33 Gly-tRNA(Gly) + 23 Lys-tRNA(Lys) + 31 Phe-tRNA(Phe) + 23 Pro-tRNA(Pro) + 48 Ser-tRNA(Ser) + 15 Thr-tRNA(Thr) + 18 Asp-tRNA(Asp) + 26 s_0428 + 17 s_0748 -> 1738 H+ + 869 ADP + 1738 phosphate + 869 GDP + 25 tRNA(Val), cytoplasmic + 23 tRNA(Ile), cytoplasmic + 35 tRNA(Leu), cytoplasmic + 12 tRNA(Trp), cytoplasmic + 12 tRNA(Met), cytoplasmic + 3 tRNA(Cys), cytoplasmic + 17 tRNA(His), cytoplasmic + 18 tRNA(Tyr), cytoplasmic + 16 tRNA(Ala), cytoplasmic + 30 tRNA(Asn), cytoplasmic + 9 tRNA(Gln), cytoplasmic + 33 tRNA(Gly), cytoplasmic + 23 tRNA(Lys), cytoplasmic + 31 tRNA(Phe), cytoplasmic + 23 tRNA(Pro), cytoplasmic + 48 tRNA(Ser), cytoplasmic + 15 tRNA(Thr), cytoplasmic + 18 tRNA(Asp), cytoplasmic + KLMA 30089 peptide + 26 s_1583 + 17 s_1591 in the cytoplasm. r_KLMA_30089_peptide_translation, no gene assigned.
- 641 ATP + 1282 H2O + 641 GTP + 27 Val-tRNA(Val) + 24 Ile-tRNA(Ile) + 27 Leu-tRNA(Leu) + Trp-tRNA(Trp) + 8 Met-tRNA(Met) + 4 Cys-tRNA(Cys) + 8 His-tRNA(His) + 13 Tyr-tRNA(Tyr) + 25 Ala-tRNA(Ala) + 20 Asn-tRNA(Asn) + 14 Gln-tRNA(Gln) + 32 Gly-tRNA(Gly) + 20 Lys-tRNA(Lys) + 18 Phe-tRNA(Phe) + 10 Pro-tRNA(Pro) + 21 Ser-tRNA(Ser) + 19 Thr-tRNA(Thr) + 6 Asp-tRNA(Asp) + 12 s_0428 + 11 s_0748 -> 1282 H+ + 641 ADP + 1282 phosphate + 641 GDP + 27 tRNA(Val), cytoplasmic + 24 tRNA(Ile), cytoplasmic + 27 tRNA(Leu), cytoplasmic + tRNA(Trp), cytoplasmic + 8 tRNA(Met), cytoplasmic + 4 tRNA(Cys), cytoplasmic + 8 tRNA(His), cytoplasmic + 13 tRNA(Tyr), cytoplasmic + 25 tRNA(Ala), cytoplasmic + 20 tRNA(Asn), cytoplasmic + 14 tRNA(Gln), cytoplasmic + 32 tRNA(Gly), cytoplasmic + 20 tRNA(Lys), cytoplasmic + 18 tRNA(Phe), cytoplasmic + 10 tRNA(Pro), cytoplasmic + 21 tRNA(Ser), cytoplasmic + 19 tRNA(Thr), cytoplasmic + 6 tRNA(Asp), cytoplasmic + KLMA 30093 peptide + 12 s_1583 + 11 s_1591 in the cytoplasm. r_KLMA_30093_peptide_translation, no gene assigned.
- 1135 ATP + 2270 H2O + 1135 GTP + 37 Val-tRNA(Val) + 36 Ile-tRNA(Ile) + 44 Leu-tRNA(Leu) + 5 Trp-tRNA(Trp) + 6 Met-tRNA(Met) + 5 Cys-tRNA(Cys) + 13 His-tRNA(His) + 27 Tyr-tRNA(Tyr) + 42 Ala-tRNA(Ala) + 23 Asn-tRNA(Asn) + 20 Gln-tRNA(Gln) + 56 Gly-tRNA(Gly) + 40 Lys-tRNA(Lys) + 27 Phe-tRNA(Phe) + 27 Pro-tRNA(Pro) + 34 Ser-tRNA(Ser) + 37 Thr-tRNA(Thr) + 30 Asp-tRNA(Asp) + 19 s_0428 + 39 s_0748 -> 2270 H+ + 1135 ADP + 2270 phosphate + 1135 GDP + 37 tRNA(Val), cytoplasmic + 36 tRNA(Ile), cytoplasmic + 44 tRNA(Leu), cytoplasmic + 5 tRNA(Trp), cytoplasmic + 6 tRNA(Met), cytoplasmic + 5 tRNA(Cys), cytoplasmic + 13 tRNA(His), cytoplasmic + 27 tRNA(Tyr), cytoplasmic + 42 tRNA(Ala), cytoplasmic + 23 tRNA(Asn), cytoplasmic + 20 tRNA(Gln), cytoplasmic + 56 tRNA(Gly), cytoplasmic + 40 tRNA(Lys), cytoplasmic + 27 tRNA(Phe), cytoplasmic + 27 tRNA(Pro), cytoplasmic + 34 tRNA(Ser), cytoplasmic + 37 tRNA(Thr), cytoplasmic + 30 tRNA(Asp), cytoplasmic + KLMA 30099 peptide + 19 s_1583 + 39 s_1591 in the cytoplasm. r_KLMA_30099_peptide_translation, no gene assigned.
- 1403 ATP + 2806 H2O + 1403 GTP + 52 Val-tRNA(Val) + 43 Ile-tRNA(Ile) + 56 Leu-tRNA(Leu) + 7 Trp-tRNA(Trp) + 21 Met-tRNA(Met) + 2 Cys-tRNA(Cys) + 20 His-tRNA(His) + 14 Tyr-tRNA(Tyr) + 68 Ala-tRNA(Ala) + 30 Asn-tRNA(Asn) + 36 Gln-tRNA(Gln) + 54 Gly-tRNA(Gly) + 43 Lys-tRNA(Lys) + 21 Phe-tRNA(Phe) + 45 Pro-tRNA(Pro) + 43 Ser-tRNA(Ser) + 42 Thr-tRNA(Thr) + 33 Asp-tRNA(Asp) + 33 s_0428 + 38 s_0748 -> 2806 H+ + 1403 ADP + 2806 phosphate + 1403 GDP + 52 tRNA(Val), cytoplasmic + 43 tRNA(Ile), cytoplasmic + 56 tRNA(Leu), cytoplasmic + 7 tRNA(Trp), cytoplasmic + 21 tRNA(Met), cytoplasmic + 2 tRNA(Cys), cytoplasmic + 20 tRNA(His), cytoplasmic + 14 tRNA(Tyr), cytoplasmic + 68 tRNA(Ala), cytoplasmic + 30 tRNA(Asn), cytoplasmic + 36 tRNA(Gln), cytoplasmic + 54 tRNA(Gly), cytoplasmic + 43 tRNA(Lys), cytoplasmic + 21 tRNA(Phe), cytoplasmic + 45 tRNA(Pro), cytoplasmic + 43 tRNA(Ser), cytoplasmic + 42 tRNA(Thr), cytoplasmic + 33 tRNA(Asp), cytoplasmic + KLMA 30105 peptide + 33 s_1583 + 38 s_1591 in the cytoplasm. r_KLMA_30105_peptide_translation, no gene assigned.
- 1045 ATP + 2090 H2O + 1045 GTP + 28 Val-tRNA(Val) + 48 Ile-tRNA(Ile) + 42 Leu-tRNA(Leu) + 5 Trp-tRNA(Trp) + 9 Met-tRNA(Met) + 9 Cys-tRNA(Cys) + 10 His-tRNA(His) + 19 Tyr-tRNA(Tyr) + 35 Ala-tRNA(Ala) + 19 Asn-tRNA(Asn) + 13 Gln-tRNA(Gln) + 32 Gly-tRNA(Gly) + 40 Lys-tRNA(Lys) + 30 Phe-tRNA(Phe) + 26 Pro-tRNA(Pro) + 37 Ser-tRNA(Ser) + 31 Thr-tRNA(Thr) + 26 Asp-tRNA(Asp) + 25 s_0428 + 38 s_0748 -> 2090 H+ + 1045 ADP + 2090 phosphate + 1045 GDP + 28 tRNA(Val), cytoplasmic + 48 tRNA(Ile), cytoplasmic + 42 tRNA(Leu), cytoplasmic + 5 tRNA(Trp), cytoplasmic + 9 tRNA(Met), cytoplasmic + 9 tRNA(Cys), cytoplasmic + 10 tRNA(His), cytoplasmic + 19 tRNA(Tyr), cytoplasmic + 35 tRNA(Ala), cytoplasmic + 19 tRNA(Asn), cytoplasmic + 13 tRNA(Gln), cytoplasmic + 32 tRNA(Gly), cytoplasmic + 40 tRNA(Lys), cytoplasmic + 30 tRNA(Phe), cytoplasmic + 26 tRNA(Pro), cytoplasmic + 37 tRNA(Ser), cytoplasmic + 31 tRNA(Thr), cytoplasmic + 26 tRNA(Asp), cytoplasmic + KLMA 30107 peptide + 25 s_1583 + 38 s_1591 in the cytoplasm. r_KLMA_30107_peptide_translation, no gene assigned.
- 875 ATP + 1750 H2O + 875 GTP + 37 Val-tRNA(Val) + 25 Ile-tRNA(Ile) + 50 Leu-tRNA(Leu) + 5 Trp-tRNA(Trp) + 6 Met-tRNA(Met) + 9 Cys-tRNA(Cys) + 16 His-tRNA(His) + 11 Tyr-tRNA(Tyr) + 28 Ala-tRNA(Ala) + 20 Asn-tRNA(Asn) + 27 Gln-tRNA(Gln) + 33 Gly-tRNA(Gly) + 26 Lys-tRNA(Lys) + 12 Phe-tRNA(Phe) + 16 Pro-tRNA(Pro) + 34 Ser-tRNA(Ser) + 26 Thr-tRNA(Thr) + 21 Asp-tRNA(Asp) + 13 s_0428 + 22 s_0748 -> 1750 H+ + 875 ADP + 1750 phosphate + 875 GDP + 37 tRNA(Val), cytoplasmic + 25 tRNA(Ile), cytoplasmic + 50 tRNA(Leu), cytoplasmic + 5 tRNA(Trp), cytoplasmic + 6 tRNA(Met), cytoplasmic + 9 tRNA(Cys), cytoplasmic + 16 tRNA(His), cytoplasmic + 11 tRNA(Tyr), cytoplasmic + 28 tRNA(Ala), cytoplasmic + 20 tRNA(Asn), cytoplasmic + 27 tRNA(Gln), cytoplasmic + 33 tRNA(Gly), cytoplasmic + 26 tRNA(Lys), cytoplasmic + 12 tRNA(Phe), cytoplasmic + 16 tRNA(Pro), cytoplasmic + 34 tRNA(Ser), cytoplasmic + 26 tRNA(Thr), cytoplasmic + 21 tRNA(Asp), cytoplasmic + KLMA 30111 peptide + 13 s_1583 + 22 s_1591 in the cytoplasm. r_KLMA_30111_peptide_translation, no gene assigned.
- 365 ATP + 730 H2O + 365 GTP + 16 Val-tRNA(Val) + 10 Ile-tRNA(Ile) + 25 Leu-tRNA(Leu) + 3 Trp-tRNA(Trp) + 5 Met-tRNA(Met) + Cys-tRNA(Cys) + 4 His-tRNA(His) + 9 Tyr-tRNA(Tyr) + 12 Ala-tRNA(Ala) + 8 Asn-tRNA(Asn) + 5 Gln-tRNA(Gln) + 16 Gly-tRNA(Gly) + 9 Lys-tRNA(Lys) + 10 Phe-tRNA(Phe) + 6 Pro-tRNA(Pro) + 13 Ser-tRNA(Ser) + 14 Thr-tRNA(Thr) + 2 Asp-tRNA(Asp) + 8 s_0428 + 6 s_0748 -> 730 H+ + 365 ADP + 730 phosphate + 365 GDP + 16 tRNA(Val), cytoplasmic + 10 tRNA(Ile), cytoplasmic + 25 tRNA(Leu), cytoplasmic + 3 tRNA(Trp), cytoplasmic + 5 tRNA(Met), cytoplasmic + tRNA(Cys), cytoplasmic + 4 tRNA(His), cytoplasmic + 9 tRNA(Tyr), cytoplasmic + 12 tRNA(Ala), cytoplasmic + 8 tRNA(Asn), cytoplasmic + 5 tRNA(Gln), cytoplasmic + 16 tRNA(Gly), cytoplasmic + 9 tRNA(Lys), cytoplasmic + 10 tRNA(Phe), cytoplasmic + 6 tRNA(Pro), cytoplasmic + 13 tRNA(Ser), cytoplasmic + 14 tRNA(Thr), cytoplasmic + 2 tRNA(Asp), cytoplasmic + KLMA 30124 peptide + 8 s_1583 + 6 s_1591 in the cytoplasm. r_KLMA_30124_peptide_translation, no gene assigned.
- 979 ATP + 1958 H2O + 979 GTP + 37 Val-tRNA(Val) + 38 Ile-tRNA(Ile) + 37 Leu-tRNA(Leu) + 3 Trp-tRNA(Trp) + 9 Met-tRNA(Met) + 6 Cys-tRNA(Cys) + 12 His-tRNA(His) + 12 Tyr-tRNA(Tyr) + 39 Ala-tRNA(Ala) + 20 Asn-tRNA(Asn) + 16 Gln-tRNA(Gln) + 48 Gly-tRNA(Gly) + 37 Lys-tRNA(Lys) + 25 Phe-tRNA(Phe) + 20 Pro-tRNA(Pro) + 33 Ser-tRNA(Ser) + 27 Thr-tRNA(Thr) + 25 Asp-tRNA(Asp) + 12 s_0428 + 33 s_0748 -> 1958 H+ + 979 ADP + 1958 phosphate + 979 GDP + 37 tRNA(Val), cytoplasmic + 38 tRNA(Ile), cytoplasmic + 37 tRNA(Leu), cytoplasmic + 3 tRNA(Trp), cytoplasmic + 9 tRNA(Met), cytoplasmic + 6 tRNA(Cys), cytoplasmic + 12 tRNA(His), cytoplasmic + 12 tRNA(Tyr), cytoplasmic + 39 tRNA(Ala), cytoplasmic + 20 tRNA(Asn), cytoplasmic + 16 tRNA(Gln), cytoplasmic + 48 tRNA(Gly), cytoplasmic + 37 tRNA(Lys), cytoplasmic + 25 tRNA(Phe), cytoplasmic + 20 tRNA(Pro), cytoplasmic + 33 tRNA(Ser), cytoplasmic + 27 tRNA(Thr), cytoplasmic + 25 tRNA(Asp), cytoplasmic + KLMA 30136 peptide + 12 s_1583 + 33 s_1591 in the cytoplasm. r_KLMA_30136_peptide_translation, no gene assigned.
- 593 ATP + 1186 H2O + 593 GTP + 25 Val-tRNA(Val) + 19 Ile-tRNA(Ile) + 36 Leu-tRNA(Leu) + Trp-tRNA(Trp) + 5 Met-tRNA(Met) + 4 Cys-tRNA(Cys) + 10 His-tRNA(His) + 5 Tyr-tRNA(Tyr) + 18 Ala-tRNA(Ala) + 13 Asn-tRNA(Asn) + 15 Gln-tRNA(Gln) + 12 Gly-tRNA(Gly) + 14 Lys-tRNA(Lys) + 7 Phe-tRNA(Phe) + 18 Pro-tRNA(Pro) + 28 Ser-tRNA(Ser) + 15 Thr-tRNA(Thr) + 14 Asp-tRNA(Asp) + 18 s_0428 + 19 s_0748 -> 1186 H+ + 593 ADP + 1186 phosphate + 593 GDP + 25 tRNA(Val), cytoplasmic + 19 tRNA(Ile), cytoplasmic + 36 tRNA(Leu), cytoplasmic + tRNA(Trp), cytoplasmic + 5 tRNA(Met), cytoplasmic + 4 tRNA(Cys), cytoplasmic + 10 tRNA(His), cytoplasmic + 5 tRNA(Tyr), cytoplasmic + 18 tRNA(Ala), cytoplasmic + 13 tRNA(Asn), cytoplasmic + 15 tRNA(Gln), cytoplasmic + 12 tRNA(Gly), cytoplasmic + 14 tRNA(Lys), cytoplasmic + 7 tRNA(Phe), cytoplasmic + 18 tRNA(Pro), cytoplasmic + 28 tRNA(Ser), cytoplasmic + 15 tRNA(Thr), cytoplasmic + 14 tRNA(Asp), cytoplasmic + KLMA 30148 peptide + 18 s_1583 + 19 s_1591 in the cytoplasm. r_KLMA_30148_peptide_translation, no gene assigned.
- 833 ATP + 1666 H2O + 833 GTP + 30 Val-tRNA(Val) + 32 Ile-tRNA(Ile) + 30 Leu-tRNA(Leu) + 5 Trp-tRNA(Trp) + 12 Met-tRNA(Met) + Cys-tRNA(Cys) + 10 His-tRNA(His) + 16 Tyr-tRNA(Tyr) + 27 Ala-tRNA(Ala) + 14 Asn-tRNA(Asn) + 14 Gln-tRNA(Gln) + 27 Gly-tRNA(Gly) + 37 Lys-tRNA(Lys) + 18 Phe-tRNA(Phe) + 12 Pro-tRNA(Pro) + 22 Ser-tRNA(Ser) + 34 Thr-tRNA(Thr) + 31 Asp-tRNA(Asp) + 15 s_0428 + 29 s_0748 -> 1666 H+ + 833 ADP + 1666 phosphate + 833 GDP + 30 tRNA(Val), cytoplasmic + 32 tRNA(Ile), cytoplasmic + 30 tRNA(Leu), cytoplasmic + 5 tRNA(Trp), cytoplasmic + 12 tRNA(Met), cytoplasmic + tRNA(Cys), cytoplasmic + 10 tRNA(His), cytoplasmic + 16 tRNA(Tyr), cytoplasmic + 27 tRNA(Ala), cytoplasmic + 14 tRNA(Asn), cytoplasmic + 14 tRNA(Gln), cytoplasmic + 27 tRNA(Gly), cytoplasmic + 37 tRNA(Lys), cytoplasmic + 18 tRNA(Phe), cytoplasmic + 12 tRNA(Pro), cytoplasmic + 22 tRNA(Ser), cytoplasmic + 34 tRNA(Thr), cytoplasmic + 31 tRNA(Asp), cytoplasmic + KLMA 30149 peptide + 15 s_1583 + 29 s_1591 in the cytoplasm. r_KLMA_30149_peptide_translation, no gene assigned.
- 1393 ATP + 2786 H2O + 1393 GTP + 38 Val-tRNA(Val) + 47 Ile-tRNA(Ile) + 70 Leu-tRNA(Leu) + 4 Trp-tRNA(Trp) + 19 Met-tRNA(Met) + 10 Cys-tRNA(Cys) + 13 His-tRNA(His) + 31 Tyr-tRNA(Tyr) + 28 Ala-tRNA(Ala) + 48 Asn-tRNA(Asn) + 29 Gln-tRNA(Gln) + 45 Gly-tRNA(Gly) + 44 Lys-tRNA(Lys) + 40 Phe-tRNA(Phe) + 27 Pro-tRNA(Pro) + 59 Ser-tRNA(Ser) + 25 Thr-tRNA(Thr) + 48 Asp-tRNA(Asp) + 28 s_0428 + 43 s_0748 -> 2786 H+ + 1393 ADP + 2786 phosphate + 1393 GDP + 38 tRNA(Val), cytoplasmic + 47 tRNA(Ile), cytoplasmic + 70 tRNA(Leu), cytoplasmic + 4 tRNA(Trp), cytoplasmic + 19 tRNA(Met), cytoplasmic + 10 tRNA(Cys), cytoplasmic + 13 tRNA(His), cytoplasmic + 31 tRNA(Tyr), cytoplasmic + 28 tRNA(Ala), cytoplasmic + 48 tRNA(Asn), cytoplasmic + 29 tRNA(Gln), cytoplasmic + 45 tRNA(Gly), cytoplasmic + 44 tRNA(Lys), cytoplasmic + 40 tRNA(Phe), cytoplasmic + 27 tRNA(Pro), cytoplasmic + 59 tRNA(Ser), cytoplasmic + 25 tRNA(Thr), cytoplasmic + 48 tRNA(Asp), cytoplasmic + KLMA 30152 peptide + 28 s_1583 + 43 s_1591 in the cytoplasm. r_KLMA_30152_peptide_translation, no gene assigned.
- 1339 ATP + 2678 H2O + 1339 GTP + 39 Val-tRNA(Val) + 37 Ile-tRNA(Ile) + 61 Leu-tRNA(Leu) + 10 Trp-tRNA(Trp) + 16 Met-tRNA(Met) + 5 Cys-tRNA(Cys) + 22 His-tRNA(His) + 30 Tyr-tRNA(Tyr) + 40 Ala-tRNA(Ala) + 45 Asn-tRNA(Asn) + 16 Gln-tRNA(Gln) + 32 Gly-tRNA(Gly) + 32 Lys-tRNA(Lys) + 35 Phe-tRNA(Phe) + 32 Pro-tRNA(Pro) + 43 Ser-tRNA(Ser) + 32 Thr-tRNA(Thr) + 42 Asp-tRNA(Asp) + 43 s_0428 + 57 s_0748 -> 2678 H+ + 1339 ADP + 2678 phosphate + 1339 GDP + 39 tRNA(Val), cytoplasmic + 37 tRNA(Ile), cytoplasmic + 61 tRNA(Leu), cytoplasmic + 10 tRNA(Trp), cytoplasmic + 16 tRNA(Met), cytoplasmic + 5 tRNA(Cys), cytoplasmic + 22 tRNA(His), cytoplasmic + 30 tRNA(Tyr), cytoplasmic + 40 tRNA(Ala), cytoplasmic + 45 tRNA(Asn), cytoplasmic + 16 tRNA(Gln), cytoplasmic + 32 tRNA(Gly), cytoplasmic + 32 tRNA(Lys), cytoplasmic + 35 tRNA(Phe), cytoplasmic + 32 tRNA(Pro), cytoplasmic + 43 tRNA(Ser), cytoplasmic + 32 tRNA(Thr), cytoplasmic + 42 tRNA(Asp), cytoplasmic + KLMA 30154 peptide + 43 s_1583 + 57 s_1591 in the cytoplasm. r_KLMA_30154_peptide_translation, no gene assigned.
- 1119 ATP + 2238 H2O + 1119 GTP + 26 Val-tRNA(Val) + 25 Ile-tRNA(Ile) + 51 Leu-tRNA(Leu) + 18 Trp-tRNA(Trp) + 11 Met-tRNA(Met) + 8 Cys-tRNA(Cys) + 22 His-tRNA(His) + 20 Tyr-tRNA(Tyr) + 19 Ala-tRNA(Ala) + 32 Asn-tRNA(Asn) + 23 Gln-tRNA(Gln) + 33 Gly-tRNA(Gly) + 31 Lys-tRNA(Lys) + 31 Phe-tRNA(Phe) + 38 Pro-tRNA(Pro) + 54 Ser-tRNA(Ser) + 32 Thr-tRNA(Thr) + 25 Asp-tRNA(Asp) + 24 s_0428 + 36 s_0748 -> 2238 H+ + 1119 ADP + 2238 phosphate + 1119 GDP + 26 tRNA(Val), cytoplasmic + 25 tRNA(Ile), cytoplasmic + 51 tRNA(Leu), cytoplasmic + 18 tRNA(Trp), cytoplasmic + 11 tRNA(Met), cytoplasmic + 8 tRNA(Cys), cytoplasmic + 22 tRNA(His), cytoplasmic + 20 tRNA(Tyr), cytoplasmic + 19 tRNA(Ala), cytoplasmic + 32 tRNA(Asn), cytoplasmic + 23 tRNA(Gln), cytoplasmic + 33 tRNA(Gly), cytoplasmic + 31 tRNA(Lys), cytoplasmic + 31 tRNA(Phe), cytoplasmic + 38 tRNA(Pro), cytoplasmic + 54 tRNA(Ser), cytoplasmic + 32 tRNA(Thr), cytoplasmic + 25 tRNA(Asp), cytoplasmic + KLMA 30155 peptide + 24 s_1583 + 36 s_1591 in the cytoplasm. r_KLMA_30155_peptide_translation, no gene assigned.
- 437 ATP + 874 H2O + 437 GTP + 23 Val-tRNA(Val) + 17 Ile-tRNA(Ile) + 26 Leu-tRNA(Leu) + 3 Trp-tRNA(Trp) + 7 Met-tRNA(Met) + Cys-tRNA(Cys) + 2 His-tRNA(His) + 17 Tyr-tRNA(Tyr) + 24 Ala-tRNA(Ala) + 7 Asn-tRNA(Asn) + 5 Gln-tRNA(Gln) + 10 Gly-tRNA(Gly) + 15 Lys-tRNA(Lys) + 13 Phe-tRNA(Phe) + 9 Pro-tRNA(Pro) + 12 Ser-tRNA(Ser) + 10 Thr-tRNA(Thr) + 2 Asp-tRNA(Asp) + 7 s_0428 + 8 s_0748 -> 874 H+ + 437 ADP + 874 phosphate + 437 GDP + 23 tRNA(Val), cytoplasmic + 17 tRNA(Ile), cytoplasmic + 26 tRNA(Leu), cytoplasmic + 3 tRNA(Trp), cytoplasmic + 7 tRNA(Met), cytoplasmic + tRNA(Cys), cytoplasmic + 2 tRNA(His), cytoplasmic + 17 tRNA(Tyr), cytoplasmic + 24 tRNA(Ala), cytoplasmic + 7 tRNA(Asn), cytoplasmic + 5 tRNA(Gln), cytoplasmic + 10 tRNA(Gly), cytoplasmic + 15 tRNA(Lys), cytoplasmic + 13 tRNA(Phe), cytoplasmic + 9 tRNA(Pro), cytoplasmic + 12 tRNA(Ser), cytoplasmic + 10 tRNA(Thr), cytoplasmic + 2 tRNA(Asp), cytoplasmic + KLMA 30158 peptide + 7 s_1583 + 8 s_1591 in the cytoplasm. r_KLMA_30158_peptide_translation, no gene assigned.
- 887 ATP + 1774 H2O + 887 GTP + 28 Val-tRNA(Val) + 36 Ile-tRNA(Ile) + 61 Leu-tRNA(Leu) + 7 Trp-tRNA(Trp) + 13 Met-tRNA(Met) + 6 Cys-tRNA(Cys) + 6 His-tRNA(His) + 17 Tyr-tRNA(Tyr) + 28 Ala-tRNA(Ala) + 19 Asn-tRNA(Asn) + 10 Gln-tRNA(Gln) + 24 Gly-tRNA(Gly) + 18 Lys-tRNA(Lys) + 37 Phe-tRNA(Phe) + 11 Pro-tRNA(Pro) + 47 Ser-tRNA(Ser) + 27 Thr-tRNA(Thr) + 15 Asp-tRNA(Asp) + 21 s_0428 + 12 s_0748 -> 1774 H+ + 887 ADP + 1774 phosphate + 887 GDP + 28 tRNA(Val), cytoplasmic + 36 tRNA(Ile), cytoplasmic + 61 tRNA(Leu), cytoplasmic + 7 tRNA(Trp), cytoplasmic + 13 tRNA(Met), cytoplasmic + 6 tRNA(Cys), cytoplasmic + 6 tRNA(His), cytoplasmic + 17 tRNA(Tyr), cytoplasmic + 28 tRNA(Ala), cytoplasmic + 19 tRNA(Asn), cytoplasmic + 10 tRNA(Gln), cytoplasmic + 24 tRNA(Gly), cytoplasmic + 18 tRNA(Lys), cytoplasmic + 37 tRNA(Phe), cytoplasmic + 11 tRNA(Pro), cytoplasmic + 47 tRNA(Ser), cytoplasmic + 27 tRNA(Thr), cytoplasmic + 15 tRNA(Asp), cytoplasmic + KLMA 30164 peptide + 21 s_1583 + 12 s_1591 in the cytoplasm. r_KLMA_30164_peptide_translation, no gene assigned.
- 683 ATP + 1366 H2O + 683 GTP + 23 Val-tRNA(Val) + 23 Ile-tRNA(Ile) + 25 Leu-tRNA(Leu) + Trp-tRNA(Trp) + 10 Met-tRNA(Met) + 7 Cys-tRNA(Cys) + 9 His-tRNA(His) + 7 Tyr-tRNA(Tyr) + 33 Ala-tRNA(Ala) + 19 Asn-tRNA(Asn) + 9 Gln-tRNA(Gln) + 14 Gly-tRNA(Gly) + 28 Lys-tRNA(Lys) + 22 Phe-tRNA(Phe) + 8 Pro-tRNA(Pro) + 25 Ser-tRNA(Ser) + 20 Thr-tRNA(Thr) + 23 Asp-tRNA(Asp) + 9 s_0428 + 26 s_0748 -> 1366 H+ + 683 ADP + 1366 phosphate + 683 GDP + 23 tRNA(Val), cytoplasmic + 23 tRNA(Ile), cytoplasmic + 25 tRNA(Leu), cytoplasmic + tRNA(Trp), cytoplasmic + 10 tRNA(Met), cytoplasmic + 7 tRNA(Cys), cytoplasmic + 9 tRNA(His), cytoplasmic + 7 tRNA(Tyr), cytoplasmic + 33 tRNA(Ala), cytoplasmic + 19 tRNA(Asn), cytoplasmic + 9 tRNA(Gln), cytoplasmic + 14 tRNA(Gly), cytoplasmic + 28 tRNA(Lys), cytoplasmic + 22 tRNA(Phe), cytoplasmic + 8 tRNA(Pro), cytoplasmic + 25 tRNA(Ser), cytoplasmic + 20 tRNA(Thr), cytoplasmic + 23 tRNA(Asp), cytoplasmic + KLMA 30168 peptide + 9 s_1583 + 26 s_1591 in the cytoplasm. r_KLMA_30168_peptide_translation, no gene assigned.
- 1843 ATP + 3686 H2O + 1843 GTP + 56 Val-tRNA(Val) + 57 Ile-tRNA(Ile) + 85 Leu-tRNA(Leu) + 9 Trp-tRNA(Trp) + 23 Met-tRNA(Met) + 12 Cys-tRNA(Cys) + 19 His-tRNA(His) + 34 Tyr-tRNA(Tyr) + 33 Ala-tRNA(Ala) + 44 Asn-tRNA(Asn) + 24 Gln-tRNA(Gln) + 42 Gly-tRNA(Gly) + 64 Lys-tRNA(Lys) + 47 Phe-tRNA(Phe) + 38 Pro-tRNA(Pro) + 95 Ser-tRNA(Ser) + 45 Thr-tRNA(Thr) + 71 Asp-tRNA(Asp) + 53 s_0428 + 70 s_0748 -> 3686 H+ + 1843 ADP + 3686 phosphate + 1843 GDP + 56 tRNA(Val), cytoplasmic + 57 tRNA(Ile), cytoplasmic + 85 tRNA(Leu), cytoplasmic + 9 tRNA(Trp), cytoplasmic + 23 tRNA(Met), cytoplasmic + 12 tRNA(Cys), cytoplasmic + 19 tRNA(His), cytoplasmic + 34 tRNA(Tyr), cytoplasmic + 33 tRNA(Ala), cytoplasmic + 44 tRNA(Asn), cytoplasmic + 24 tRNA(Gln), cytoplasmic + 42 tRNA(Gly), cytoplasmic + 64 tRNA(Lys), cytoplasmic + 47 tRNA(Phe), cytoplasmic + 38 tRNA(Pro), cytoplasmic + 95 tRNA(Ser), cytoplasmic + 45 tRNA(Thr), cytoplasmic + 71 tRNA(Asp), cytoplasmic + KLMA 30194 peptide + 53 s_1583 + 70 s_1591 in the cytoplasm. r_KLMA_30194_peptide_translation, no gene assigned.
- 1161 ATP + 2322 H2O + 1161 GTP + 23 Val-tRNA(Val) + 48 Ile-tRNA(Ile) + 50 Leu-tRNA(Leu) + 12 Trp-tRNA(Trp) + 11 Met-tRNA(Met) + 9 Cys-tRNA(Cys) + 15 His-tRNA(His) + 28 Tyr-tRNA(Tyr) + 34 Ala-tRNA(Ala) + 41 Asn-tRNA(Asn) + 22 Gln-tRNA(Gln) + 29 Gly-tRNA(Gly) + 42 Lys-tRNA(Lys) + 22 Phe-tRNA(Phe) + 29 Pro-tRNA(Pro) + 42 Ser-tRNA(Ser) + 30 Thr-tRNA(Thr) + 32 Asp-tRNA(Asp) + 26 s_0428 + 35 s_0748 -> 2322 H+ + 1161 ADP + 2322 phosphate + 1161 GDP + 23 tRNA(Val), cytoplasmic + 48 tRNA(Ile), cytoplasmic + 50 tRNA(Leu), cytoplasmic + 12 tRNA(Trp), cytoplasmic + 11 tRNA(Met), cytoplasmic + 9 tRNA(Cys), cytoplasmic + 15 tRNA(His), cytoplasmic + 28 tRNA(Tyr), cytoplasmic + 34 tRNA(Ala), cytoplasmic + 41 tRNA(Asn), cytoplasmic + 22 tRNA(Gln), cytoplasmic + 29 tRNA(Gly), cytoplasmic + 42 tRNA(Lys), cytoplasmic + 22 tRNA(Phe), cytoplasmic + 29 tRNA(Pro), cytoplasmic + 42 tRNA(Ser), cytoplasmic + 30 tRNA(Thr), cytoplasmic + 32 tRNA(Asp), cytoplasmic + KLMA 30196 peptide + 26 s_1583 + 35 s_1591 in the cytoplasm. r_KLMA_30196_peptide_translation, no gene assigned.
- 813 ATP + 1626 H2O + 813 GTP + 21 Val-tRNA(Val) + 25 Ile-tRNA(Ile) + 35 Leu-tRNA(Leu) + 6 Trp-tRNA(Trp) + 13 Met-tRNA(Met) + 3 Cys-tRNA(Cys) + 11 His-tRNA(His) + 11 Tyr-tRNA(Tyr) + 40 Ala-tRNA(Ala) + 21 Asn-tRNA(Asn) + 8 Gln-tRNA(Gln) + 15 Gly-tRNA(Gly) + 36 Lys-tRNA(Lys) + 29 Phe-tRNA(Phe) + 12 Pro-tRNA(Pro) + 21 Ser-tRNA(Ser) + 16 Thr-tRNA(Thr) + 22 Asp-tRNA(Asp) + 16 s_0428 + 45 s_0748 -> 1626 H+ + 813 ADP + 1626 phosphate + 813 GDP + 21 tRNA(Val), cytoplasmic + 25 tRNA(Ile), cytoplasmic + 35 tRNA(Leu), cytoplasmic + 6 tRNA(Trp), cytoplasmic + 13 tRNA(Met), cytoplasmic + 3 tRNA(Cys), cytoplasmic + 11 tRNA(His), cytoplasmic + 11 tRNA(Tyr), cytoplasmic + 40 tRNA(Ala), cytoplasmic + 21 tRNA(Asn), cytoplasmic + 8 tRNA(Gln), cytoplasmic + 15 tRNA(Gly), cytoplasmic + 36 tRNA(Lys), cytoplasmic + 29 tRNA(Phe), cytoplasmic + 12 tRNA(Pro), cytoplasmic + 21 tRNA(Ser), cytoplasmic + 16 tRNA(Thr), cytoplasmic + 22 tRNA(Asp), cytoplasmic + KLMA 30199 peptide + 16 s_1583 + 45 s_1591 in the cytoplasm. r_KLMA_30199_peptide_translation, no gene assigned.
- 1033 ATP + 2066 H2O + 1033 GTP + 30 Val-tRNA(Val) + 25 Ile-tRNA(Ile) + 55 Leu-tRNA(Leu) + 7 Trp-tRNA(Trp) + 14 Met-tRNA(Met) + 8 Cys-tRNA(Cys) + 11 His-tRNA(His) + 29 Tyr-tRNA(Tyr) + 24 Ala-tRNA(Ala) + 24 Asn-tRNA(Asn) + 27 Gln-tRNA(Gln) + 23 Gly-tRNA(Gly) + 39 Lys-tRNA(Lys) + 28 Phe-tRNA(Phe) + 25 Pro-tRNA(Pro) + 31 Ser-tRNA(Ser) + 33 Thr-tRNA(Thr) + 31 Asp-tRNA(Asp) + 22 s_0428 + 30 s_0748 -> 2066 H+ + 1033 ADP + 2066 phosphate + 1033 GDP + 30 tRNA(Val), cytoplasmic + 25 tRNA(Ile), cytoplasmic + 55 tRNA(Leu), cytoplasmic + 7 tRNA(Trp), cytoplasmic + 14 tRNA(Met), cytoplasmic + 8 tRNA(Cys), cytoplasmic + 11 tRNA(His), cytoplasmic + 29 tRNA(Tyr), cytoplasmic + 24 tRNA(Ala), cytoplasmic + 24 tRNA(Asn), cytoplasmic + 27 tRNA(Gln), cytoplasmic + 23 tRNA(Gly), cytoplasmic + 39 tRNA(Lys), cytoplasmic + 28 tRNA(Phe), cytoplasmic + 25 tRNA(Pro), cytoplasmic + 31 tRNA(Ser), cytoplasmic + 33 tRNA(Thr), cytoplasmic + 31 tRNA(Asp), cytoplasmic + KLMA 30203 peptide + 22 s_1583 + 30 s_1591 in the cytoplasm. r_KLMA_30203_peptide_translation, no gene assigned.
- 1003 ATP + 2006 H2O + 1003 GTP + 49 Val-tRNA(Val) + 35 Ile-tRNA(Ile) + 49 Leu-tRNA(Leu) + 2 Trp-tRNA(Trp) + 12 Met-tRNA(Met) + 7 Cys-tRNA(Cys) + 9 His-tRNA(His) + 16 Tyr-tRNA(Tyr) + 34 Ala-tRNA(Ala) + 26 Asn-tRNA(Asn) + 10 Gln-tRNA(Gln) + 39 Gly-tRNA(Gly) + 33 Lys-tRNA(Lys) + 26 Phe-tRNA(Phe) + 28 Pro-tRNA(Pro) + 26 Ser-tRNA(Ser) + 20 Thr-tRNA(Thr) + 29 Asp-tRNA(Asp) + 23 s_0428 + 28 s_0748 -> 2006 H+ + 1003 ADP + 2006 phosphate + 1003 GDP + 49 tRNA(Val), cytoplasmic + 35 tRNA(Ile), cytoplasmic + 49 tRNA(Leu), cytoplasmic + 2 tRNA(Trp), cytoplasmic + 12 tRNA(Met), cytoplasmic + 7 tRNA(Cys), cytoplasmic + 9 tRNA(His), cytoplasmic + 16 tRNA(Tyr), cytoplasmic + 34 tRNA(Ala), cytoplasmic + 26 tRNA(Asn), cytoplasmic + 10 tRNA(Gln), cytoplasmic + 39 tRNA(Gly), cytoplasmic + 33 tRNA(Lys), cytoplasmic + 26 tRNA(Phe), cytoplasmic + 28 tRNA(Pro), cytoplasmic + 26 tRNA(Ser), cytoplasmic + 20 tRNA(Thr), cytoplasmic + 29 tRNA(Asp), cytoplasmic + KLMA 30204 peptide + 23 s_1583 + 28 s_1591 in the cytoplasm. r_KLMA_30204_peptide_translation, no gene assigned.
- 221 ATP + 442 H2O + 221 GTP + 5 Val-tRNA(Val) + 6 Ile-tRNA(Ile) + 10 Leu-tRNA(Leu) + 2 Trp-tRNA(Trp) + 4 Met-tRNA(Met) + Cys-tRNA(Cys) + 2 His-tRNA(His) + 2 Tyr-tRNA(Tyr) + 4 Ala-tRNA(Ala) + 8 Asn-tRNA(Asn) + 3 Gln-tRNA(Gln) + 7 Gly-tRNA(Gly) + 9 Lys-tRNA(Lys) + 10 Phe-tRNA(Phe) + Pro-tRNA(Pro) + 11 Ser-tRNA(Ser) + 8 Thr-tRNA(Thr) + 8 Asp-tRNA(Asp) + 4 s_0428 + 5 s_0748 -> 442 H+ + 221 ADP + 442 phosphate + 221 GDP + 5 tRNA(Val), cytoplasmic + 6 tRNA(Ile), cytoplasmic + 10 tRNA(Leu), cytoplasmic + 2 tRNA(Trp), cytoplasmic + 4 tRNA(Met), cytoplasmic + tRNA(Cys), cytoplasmic + 2 tRNA(His), cytoplasmic + 2 tRNA(Tyr), cytoplasmic + 4 tRNA(Ala), cytoplasmic + 8 tRNA(Asn), cytoplasmic + 3 tRNA(Gln), cytoplasmic + 7 tRNA(Gly), cytoplasmic + 9 tRNA(Lys), cytoplasmic + 10 tRNA(Phe), cytoplasmic + tRNA(Pro), cytoplasmic + 11 tRNA(Ser), cytoplasmic + 8 tRNA(Thr), cytoplasmic + 8 tRNA(Asp), cytoplasmic + KLMA 30208 peptide + 4 s_1583 + 5 s_1591 in the cytoplasm. r_KLMA_30208_peptide_translation, no gene assigned.
- 797 ATP + 1594 H2O + 797 GTP + 31 Val-tRNA(Val) + 21 Ile-tRNA(Ile) + 38 Leu-tRNA(Leu) + Trp-tRNA(Trp) + 9 Met-tRNA(Met) + 3 Cys-tRNA(Cys) + 6 His-tRNA(His) + 14 Tyr-tRNA(Tyr) + 31 Ala-tRNA(Ala) + 18 Asn-tRNA(Asn) + 18 Gln-tRNA(Gln) + 27 Gly-tRNA(Gly) + 43 Lys-tRNA(Lys) + 16 Phe-tRNA(Phe) + 26 Pro-tRNA(Pro) + 20 Ser-tRNA(Ser) + 14 Thr-tRNA(Thr) + 22 Asp-tRNA(Asp) + 9 s_0428 + 31 s_0748 -> 1594 H+ + 797 ADP + 1594 phosphate + 797 GDP + 31 tRNA(Val), cytoplasmic + 21 tRNA(Ile), cytoplasmic + 38 tRNA(Leu), cytoplasmic + tRNA(Trp), cytoplasmic + 9 tRNA(Met), cytoplasmic + 3 tRNA(Cys), cytoplasmic + 6 tRNA(His), cytoplasmic + 14 tRNA(Tyr), cytoplasmic + 31 tRNA(Ala), cytoplasmic + 18 tRNA(Asn), cytoplasmic + 18 tRNA(Gln), cytoplasmic + 27 tRNA(Gly), cytoplasmic + 43 tRNA(Lys), cytoplasmic + 16 tRNA(Phe), cytoplasmic + 26 tRNA(Pro), cytoplasmic + 20 tRNA(Ser), cytoplasmic + 14 tRNA(Thr), cytoplasmic + 22 tRNA(Asp), cytoplasmic + KLMA 30211 peptide + 9 s_1583 + 31 s_1591 in the cytoplasm. r_KLMA_30211_peptide_translation, no gene assigned.
- 1081 ATP + 2162 H2O + 1081 GTP + 36 Val-tRNA(Val) + 29 Ile-tRNA(Ile) + 51 Leu-tRNA(Leu) + 16 Trp-tRNA(Trp) + 21 Met-tRNA(Met) + 2 Cys-tRNA(Cys) + 25 His-tRNA(His) + 19 Tyr-tRNA(Tyr) + 20 Ala-tRNA(Ala) + 23 Asn-tRNA(Asn) + 15 Gln-tRNA(Gln) + 18 Gly-tRNA(Gly) + 33 Lys-tRNA(Lys) + 36 Phe-tRNA(Phe) + 25 Pro-tRNA(Pro) + 41 Ser-tRNA(Ser) + 28 Thr-tRNA(Thr) + 43 Asp-tRNA(Asp) + 30 s_0428 + 29 s_0748 -> 2162 H+ + 1081 ADP + 2162 phosphate + 1081 GDP + 36 tRNA(Val), cytoplasmic + 29 tRNA(Ile), cytoplasmic + 51 tRNA(Leu), cytoplasmic + 16 tRNA(Trp), cytoplasmic + 21 tRNA(Met), cytoplasmic + 2 tRNA(Cys), cytoplasmic + 25 tRNA(His), cytoplasmic + 19 tRNA(Tyr), cytoplasmic + 20 tRNA(Ala), cytoplasmic + 23 tRNA(Asn), cytoplasmic + 15 tRNA(Gln), cytoplasmic + 18 tRNA(Gly), cytoplasmic + 33 tRNA(Lys), cytoplasmic + 36 tRNA(Phe), cytoplasmic + 25 tRNA(Pro), cytoplasmic + 41 tRNA(Ser), cytoplasmic + 28 tRNA(Thr), cytoplasmic + 43 tRNA(Asp), cytoplasmic + KLMA 30221 peptide + 30 s_1583 + 29 s_1591 in the cytoplasm. r_KLMA_30221_peptide_translation, no gene assigned.
- 877 ATP + 1754 H2O + 877 GTP + 25 Val-tRNA(Val) + 21 Ile-tRNA(Ile) + 43 Leu-tRNA(Leu) + 5 Trp-tRNA(Trp) + 11 Met-tRNA(Met) + 2 Cys-tRNA(Cys) + 11 His-tRNA(His) + 10 Tyr-tRNA(Tyr) + 22 Ala-tRNA(Ala) + 23 Asn-tRNA(Asn) + 26 Gln-tRNA(Gln) + 21 Gly-tRNA(Gly) + 35 Lys-tRNA(Lys) + 17 Phe-tRNA(Phe) + 25 Pro-tRNA(Pro) + 53 Ser-tRNA(Ser) + 26 Thr-tRNA(Thr) + 18 Asp-tRNA(Asp) + 23 s_0428 + 21 s_0748 -> 1754 H+ + 877 ADP + 1754 phosphate + 877 GDP + 25 tRNA(Val), cytoplasmic + 21 tRNA(Ile), cytoplasmic + 43 tRNA(Leu), cytoplasmic + 5 tRNA(Trp), cytoplasmic + 11 tRNA(Met), cytoplasmic + 2 tRNA(Cys), cytoplasmic + 11 tRNA(His), cytoplasmic + 10 tRNA(Tyr), cytoplasmic + 22 tRNA(Ala), cytoplasmic + 23 tRNA(Asn), cytoplasmic + 26 tRNA(Gln), cytoplasmic + 21 tRNA(Gly), cytoplasmic + 35 tRNA(Lys), cytoplasmic + 17 tRNA(Phe), cytoplasmic + 25 tRNA(Pro), cytoplasmic + 53 tRNA(Ser), cytoplasmic + 26 tRNA(Thr), cytoplasmic + 18 tRNA(Asp), cytoplasmic + KLMA 30224 peptide + 23 s_1583 + 21 s_1591 in the cytoplasm. r_KLMA_30224_peptide_translation, no gene assigned.
- 683 ATP + 1366 H2O + 683 GTP + 21 Val-tRNA(Val) + 23 Ile-tRNA(Ile) + 26 Leu-tRNA(Leu) + 3 Trp-tRNA(Trp) + 15 Met-tRNA(Met) + 5 Cys-tRNA(Cys) + 9 His-tRNA(His) + 9 Tyr-tRNA(Tyr) + 22 Ala-tRNA(Ala) + 14 Asn-tRNA(Asn) + 13 Gln-tRNA(Gln) + 20 Gly-tRNA(Gly) + 23 Lys-tRNA(Lys) + 21 Phe-tRNA(Phe) + 20 Pro-tRNA(Pro) + 22 Ser-tRNA(Ser) + 19 Thr-tRNA(Thr) + 15 Asp-tRNA(Asp) + 15 s_0428 + 26 s_0748 -> 1366 H+ + 683 ADP + 1366 phosphate + 683 GDP + 21 tRNA(Val), cytoplasmic + 23 tRNA(Ile), cytoplasmic + 26 tRNA(Leu), cytoplasmic + 3 tRNA(Trp), cytoplasmic + 15 tRNA(Met), cytoplasmic + 5 tRNA(Cys), cytoplasmic + 9 tRNA(His), cytoplasmic + 9 tRNA(Tyr), cytoplasmic + 22 tRNA(Ala), cytoplasmic + 14 tRNA(Asn), cytoplasmic + 13 tRNA(Gln), cytoplasmic + 20 tRNA(Gly), cytoplasmic + 23 tRNA(Lys), cytoplasmic + 21 tRNA(Phe), cytoplasmic + 20 tRNA(Pro), cytoplasmic + 22 tRNA(Ser), cytoplasmic + 19 tRNA(Thr), cytoplasmic + 15 tRNA(Asp), cytoplasmic + KLMA 30225 peptide + 15 s_1583 + 26 s_1591 in the cytoplasm. r_KLMA_30225_peptide_translation, no gene assigned.
- 3853 ATP + 7706 H2O + 3853 GTP + 104 Val-tRNA(Val) + 119 Ile-tRNA(Ile) + 207 Leu-tRNA(Leu) + 12 Trp-tRNA(Trp) + 41 Met-tRNA(Met) + 16 Cys-tRNA(Cys) + 53 His-tRNA(His) + 43 Tyr-tRNA(Tyr) + 93 Ala-tRNA(Ala) + 151 Asn-tRNA(Asn) + 73 Gln-tRNA(Gln) + 92 Gly-tRNA(Gly) + 129 Lys-tRNA(Lys) + 66 Phe-tRNA(Phe) + 80 Pro-tRNA(Pro) + 218 Ser-tRNA(Ser) + 132 Thr-tRNA(Thr) + 127 Asp-tRNA(Asp) + 78 s_0428 + 92 s_0748 -> 7706 H+ + 3853 ADP + 7706 phosphate + 3853 GDP + 104 tRNA(Val), cytoplasmic + 119 tRNA(Ile), cytoplasmic + 207 tRNA(Leu), cytoplasmic + 12 tRNA(Trp), cytoplasmic + 41 tRNA(Met), cytoplasmic + 16 tRNA(Cys), cytoplasmic + 53 tRNA(His), cytoplasmic + 43 tRNA(Tyr), cytoplasmic + 93 tRNA(Ala), cytoplasmic + 151 tRNA(Asn), cytoplasmic + 73 tRNA(Gln), cytoplasmic + 92 tRNA(Gly), cytoplasmic + 129 tRNA(Lys), cytoplasmic + 66 tRNA(Phe), cytoplasmic + 80 tRNA(Pro), cytoplasmic + 218 tRNA(Ser), cytoplasmic + 132 tRNA(Thr), cytoplasmic + 127 tRNA(Asp), cytoplasmic + KLMA 30227 peptide + 78 s_1583 + 92 s_1591 in the cytoplasm. r_KLMA_30227_peptide_translation, no gene assigned.
- 1493 ATP + 2986 H2O + 1493 GTP + 53 Val-tRNA(Val) + 40 Ile-tRNA(Ile) + 77 Leu-tRNA(Leu) + 24 Trp-tRNA(Trp) + 25 Met-tRNA(Met) + 11 Cys-tRNA(Cys) + 20 His-tRNA(His) + 36 Tyr-tRNA(Tyr) + 37 Ala-tRNA(Ala) + 37 Asn-tRNA(Asn) + 18 Gln-tRNA(Gln) + 51 Gly-tRNA(Gly) + 38 Lys-tRNA(Lys) + 49 Phe-tRNA(Phe) + 35 Pro-tRNA(Pro) + 55 Ser-tRNA(Ser) + 40 Thr-tRNA(Thr) + 39 Asp-tRNA(Asp) + 31 s_0428 + 30 s_0748 -> 2986 H+ + 1493 ADP + 2986 phosphate + 1493 GDP + 53 tRNA(Val), cytoplasmic + 40 tRNA(Ile), cytoplasmic + 77 tRNA(Leu), cytoplasmic + 24 tRNA(Trp), cytoplasmic + 25 tRNA(Met), cytoplasmic + 11 tRNA(Cys), cytoplasmic + 20 tRNA(His), cytoplasmic + 36 tRNA(Tyr), cytoplasmic + 37 tRNA(Ala), cytoplasmic + 37 tRNA(Asn), cytoplasmic + 18 tRNA(Gln), cytoplasmic + 51 tRNA(Gly), cytoplasmic + 38 tRNA(Lys), cytoplasmic + 49 tRNA(Phe), cytoplasmic + 35 tRNA(Pro), cytoplasmic + 55 tRNA(Ser), cytoplasmic + 40 tRNA(Thr), cytoplasmic + 39 tRNA(Asp), cytoplasmic + KLMA 30233 peptide + 31 s_1583 + 30 s_1591 in the cytoplasm. r_KLMA_30233_peptide_translation, no gene assigned.
- 861 ATP + 1722 H2O + 861 GTP + 38 Val-tRNA(Val) + 41 Ile-tRNA(Ile) + 54 Leu-tRNA(Leu) + 7 Trp-tRNA(Trp) + 12 Met-tRNA(Met) + 4 Cys-tRNA(Cys) + 10 His-tRNA(His) + 14 Tyr-tRNA(Tyr) + 27 Ala-tRNA(Ala) + 19 Asn-tRNA(Asn) + 12 Gln-tRNA(Gln) + 22 Gly-tRNA(Gly) + 11 Lys-tRNA(Lys) + 36 Phe-tRNA(Phe) + 10 Pro-tRNA(Pro) + 43 Ser-tRNA(Ser) + 27 Thr-tRNA(Thr) + 17 Asp-tRNA(Asp) + 12 s_0428 + 14 s_0748 -> 1722 H+ + 861 ADP + 1722 phosphate + 861 GDP + 38 tRNA(Val), cytoplasmic + 41 tRNA(Ile), cytoplasmic + 54 tRNA(Leu), cytoplasmic + 7 tRNA(Trp), cytoplasmic + 12 tRNA(Met), cytoplasmic + 4 tRNA(Cys), cytoplasmic + 10 tRNA(His), cytoplasmic + 14 tRNA(Tyr), cytoplasmic + 27 tRNA(Ala), cytoplasmic + 19 tRNA(Asn), cytoplasmic + 12 tRNA(Gln), cytoplasmic + 22 tRNA(Gly), cytoplasmic + 11 tRNA(Lys), cytoplasmic + 36 tRNA(Phe), cytoplasmic + 10 tRNA(Pro), cytoplasmic + 43 tRNA(Ser), cytoplasmic + 27 tRNA(Thr), cytoplasmic + 17 tRNA(Asp), cytoplasmic + KLMA 30234 peptide + 12 s_1583 + 14 s_1591 in the cytoplasm. r_KLMA_30234_peptide_translation, no gene assigned.
- 581 ATP + 1162 H2O + 581 GTP + 17 Val-tRNA(Val) + 16 Ile-tRNA(Ile) + 26 Leu-tRNA(Leu) + 4 Trp-tRNA(Trp) + 8 Met-tRNA(Met) + 5 Cys-tRNA(Cys) + 11 His-tRNA(His) + 10 Tyr-tRNA(Tyr) + 18 Ala-tRNA(Ala) + 20 Asn-tRNA(Asn) + 6 Gln-tRNA(Gln) + 20 Gly-tRNA(Gly) + 19 Lys-tRNA(Lys) + 9 Phe-tRNA(Phe) + 6 Pro-tRNA(Pro) + 15 Ser-tRNA(Ser) + 27 Thr-tRNA(Thr) + 17 Asp-tRNA(Asp) + 16 s_0428 + 20 s_0748 -> 1162 H+ + 581 ADP + 1162 phosphate + 581 GDP + 17 tRNA(Val), cytoplasmic + 16 tRNA(Ile), cytoplasmic + 26 tRNA(Leu), cytoplasmic + 4 tRNA(Trp), cytoplasmic + 8 tRNA(Met), cytoplasmic + 5 tRNA(Cys), cytoplasmic + 11 tRNA(His), cytoplasmic + 10 tRNA(Tyr), cytoplasmic + 18 tRNA(Ala), cytoplasmic + 20 tRNA(Asn), cytoplasmic + 6 tRNA(Gln), cytoplasmic + 20 tRNA(Gly), cytoplasmic + 19 tRNA(Lys), cytoplasmic + 9 tRNA(Phe), cytoplasmic + 6 tRNA(Pro), cytoplasmic + 15 tRNA(Ser), cytoplasmic + 27 tRNA(Thr), cytoplasmic + 17 tRNA(Asp), cytoplasmic + KLMA 30243 peptide + 16 s_1583 + 20 s_1591 in the cytoplasm. r_KLMA_30243_peptide_translation, no gene assigned.
- 1525 ATP + 3050 H2O + 1525 GTP + 62 Val-tRNA(Val) + 40 Ile-tRNA(Ile) + 69 Leu-tRNA(Leu) + 8 Trp-tRNA(Trp) + 20 Met-tRNA(Met) + 11 Cys-tRNA(Cys) + 17 His-tRNA(His) + 30 Tyr-tRNA(Tyr) + 47 Ala-tRNA(Ala) + 35 Asn-tRNA(Asn) + 20 Gln-tRNA(Gln) + 34 Gly-tRNA(Gly) + 56 Lys-tRNA(Lys) + 34 Phe-tRNA(Phe) + 45 Pro-tRNA(Pro) + 58 Ser-tRNA(Ser) + 44 Thr-tRNA(Thr) + 43 Asp-tRNA(Asp) + 43 s_0428 + 46 s_0748 -> 3050 H+ + 1525 ADP + 3050 phosphate + 1525 GDP + 62 tRNA(Val), cytoplasmic + 40 tRNA(Ile), cytoplasmic + 69 tRNA(Leu), cytoplasmic + 8 tRNA(Trp), cytoplasmic + 20 tRNA(Met), cytoplasmic + 11 tRNA(Cys), cytoplasmic + 17 tRNA(His), cytoplasmic + 30 tRNA(Tyr), cytoplasmic + 47 tRNA(Ala), cytoplasmic + 35 tRNA(Asn), cytoplasmic + 20 tRNA(Gln), cytoplasmic + 34 tRNA(Gly), cytoplasmic + 56 tRNA(Lys), cytoplasmic + 34 tRNA(Phe), cytoplasmic + 45 tRNA(Pro), cytoplasmic + 58 tRNA(Ser), cytoplasmic + 44 tRNA(Thr), cytoplasmic + 43 tRNA(Asp), cytoplasmic + KLMA 30247 peptide + 43 s_1583 + 46 s_1591 in the cytoplasm. r_KLMA_30247_peptide_translation, no gene assigned.
- 1233 ATP + 2466 H2O + 1233 GTP + 47 Val-tRNA(Val) + 39 Ile-tRNA(Ile) + 70 Leu-tRNA(Leu) + 3 Trp-tRNA(Trp) + 11 Met-tRNA(Met) + 6 Cys-tRNA(Cys) + 12 His-tRNA(His) + 13 Tyr-tRNA(Tyr) + 31 Ala-tRNA(Ala) + 26 Asn-tRNA(Asn) + 36 Gln-tRNA(Gln) + 46 Gly-tRNA(Gly) + 35 Lys-tRNA(Lys) + 21 Phe-tRNA(Phe) + 26 Pro-tRNA(Pro) + 54 Ser-tRNA(Ser) + 39 Thr-tRNA(Thr) + 30 Asp-tRNA(Asp) + 28 s_0428 + 43 s_0748 -> 2466 H+ + 1233 ADP + 2466 phosphate + 1233 GDP + 47 tRNA(Val), cytoplasmic + 39 tRNA(Ile), cytoplasmic + 70 tRNA(Leu), cytoplasmic + 3 tRNA(Trp), cytoplasmic + 11 tRNA(Met), cytoplasmic + 6 tRNA(Cys), cytoplasmic + 12 tRNA(His), cytoplasmic + 13 tRNA(Tyr), cytoplasmic + 31 tRNA(Ala), cytoplasmic + 26 tRNA(Asn), cytoplasmic + 36 tRNA(Gln), cytoplasmic + 46 tRNA(Gly), cytoplasmic + 35 tRNA(Lys), cytoplasmic + 21 tRNA(Phe), cytoplasmic + 26 tRNA(Pro), cytoplasmic + 54 tRNA(Ser), cytoplasmic + 39 tRNA(Thr), cytoplasmic + 30 tRNA(Asp), cytoplasmic + KLMA 30250 peptide + 28 s_1583 + 43 s_1591 in the cytoplasm. r_KLMA_30250_peptide_translation, no gene assigned.
- 1405 ATP + 2810 H2O + 1405 GTP + 39 Val-tRNA(Val) + 34 Ile-tRNA(Ile) + 46 Leu-tRNA(Leu) + 6 Trp-tRNA(Trp) + 15 Met-tRNA(Met) + Cys-tRNA(Cys) + 19 His-tRNA(His) + 5 Tyr-tRNA(Tyr) + 76 Ala-tRNA(Ala) + 35 Asn-tRNA(Asn) + 29 Gln-tRNA(Gln) + 52 Gly-tRNA(Gly) + 39 Lys-tRNA(Lys) + 13 Phe-tRNA(Phe) + 51 Pro-tRNA(Pro) + 68 Ser-tRNA(Ser) + 42 Thr-tRNA(Thr) + 65 Asp-tRNA(Asp) + 22 s_0428 + 45 s_0748 -> 2810 H+ + 1405 ADP + 2810 phosphate + 1405 GDP + 39 tRNA(Val), cytoplasmic + 34 tRNA(Ile), cytoplasmic + 46 tRNA(Leu), cytoplasmic + 6 tRNA(Trp), cytoplasmic + 15 tRNA(Met), cytoplasmic + tRNA(Cys), cytoplasmic + 19 tRNA(His), cytoplasmic + 5 tRNA(Tyr), cytoplasmic + 76 tRNA(Ala), cytoplasmic + 35 tRNA(Asn), cytoplasmic + 29 tRNA(Gln), cytoplasmic + 52 tRNA(Gly), cytoplasmic + 39 tRNA(Lys), cytoplasmic + 13 tRNA(Phe), cytoplasmic + 51 tRNA(Pro), cytoplasmic + 68 tRNA(Ser), cytoplasmic + 42 tRNA(Thr), cytoplasmic + 65 tRNA(Asp), cytoplasmic + KLMA 30254 peptide + 22 s_1583 + 45 s_1591 in the cytoplasm. r_KLMA_30254_peptide_translation, no gene assigned.